AGORA2 Klebsiella pneumoniae subsp pneumoniae 12 3578: Cholesterol metabolism
Organism: Klebsiella pneumoniae subsp pneumoniae 12 3578
6 reactions and 9 genes.
Reactions are grouped by the subsystem they have in other AGORA2 strains.

1. Dimethylallyltranstransferase, EC 2.5.1.1
   Dimethylallyl diphosphate + Isopentenyl diphosphate => Geranyl diphosphate + Diphosphate  (cytoplasm)
   Genes: unknown genes and (J175_RS0102950 or WP_004204826.1) and J175_RS0112555

2. Geranyltranstransferase, EC 2.5.1.10
   Geranyl diphosphate + Isopentenyl diphosphate => Farnesyl diphosphate + Diphosphate  (cytoplasm)
   Genes: unknown genes and J175_RS0112555 and (WP_004204826.1 or J175_RS0102950)) or WP_004204826.1 or J175_RS0102950

3. Farnesyltranstransferase, EC 2.5.1.29
   Farnesyl diphosphate + Isopentenyl diphosphate => 2-trans,6-trans,10-trans-geranylgeranyl diphosphate(3-) + Diphosphate  (cytoplasm)
   Genes: J175_RS0112555

4. Farnesyltranstransferase (Trans, Trans, Cis-Geranylgeranyl Diphosphate-Generating), EC 2.5.1.-
   Farnesyl diphosphate + Isopentenyl diphosphate => Diphosphate + trans,trans,cis-Geranylgeranyl diphosphate  (cytoplasm)
   Genes: J175_RS0120435

5. Squalene epoxidase (nad[c])
   proton + Nicotinamide adenine dinucleotide - reduced + O2 + squalene => (S)-2,3-epoxysqualene + Water + Nicotinamide adenine dinucleotide  (cytoplasm)
   Genes: WP_004203668.1 or WP_004202885.1 or WP_017901092.1

6. (S)-2,3-epoxysqualene synthase, EC 5.4.99.7
   lanosterol => (S)-2,3-epoxysqualene  (cytoplasm)
   Genes: J175_RS0118715 or WP_017900513.1

Genes: J175_RS0102950, WP_004204826.1, J175_RS0112555, J175_RS0120435, WP_004203668.1, WP_004202885.1, WP_017901092.1, J175_RS0118715, WP_017900513.1